One subsystem of Methylacidiphylum fumariolicum Pic - GEMv1.0.2 (cristalzucsd/Methylacidiphilum_fumariolicum), a genome-scale metabolic model of an organism or community that the file does not name: 16 reactions and 16 genes.
The model file names no subsystems; reactions are grouped by the subsystem or pathway that their identifiers have in BiGG, VMH, KEGG or MetaCyc, so a group may be only a fragment of its pathway.

1. Phosphoglycerate mutase, EC 5.4.2.12
   2-phospho-D-glycerate <-> 3-phospho-D-glycerate  (cytosol)
   Genes: gpmA
   Rhea 15904; KEGG R01518; MetaNetX MNXR102547

2. Phosphoglycerate kinase, EC 2.7.2.3
   ATP + 3-phospho-D-glycerate <-> ADP + 3-phospho-D-glyceroyl phosphate  (cytosol)
   Rhea 14804; KEGG R01512; MetaNetX MNXR191159

3. Phosphoglucomutase, EC 5.4.2.2
   alpha-D-glucopyranose 1-phosphate <-> D-glucopyranose 6-phosphate  (cytosol)
   Genes: KZZ20_RS04575
   Rhea 23539; KEGG R00959; MetaNetX MNXR145962

4. Glucose-6-phosphate isomerase, EC 5.3.1.9
   D-glucopyranose 6-phosphate <-> beta-D-fructofuranose 6-phosphate  (cytosol)
   Genes: pgi
   Rhea 11819; KEGG R00771; MetaNetX MNXR191975

5. Phosphofructokinase, EC 2.7.1.11
   ATP + beta-D-fructofuranose 6-phosphate -> ADP + beta-D-fructose 1,6-bisphosphate + H+  (cytosol)
   Genes: KZZ20_RS04490
   Rhea 16110; KEGG R00756; MetaNetX MNXR145952

6. Fructose-bisphosphatase, EC 3.1.3.11
   beta-D-fructose 1,6-bisphosphate + H2O -> beta-D-fructofuranose 6-phosphate + phosphate  (cytosol)
   Genes: glpX or KZZ20_RS10035
   Rhea 11065; KEGG R00762; MetaNetX MNXR147046

7. Glucokinase/hexokinase (glc-A), EC 2.7.1.1, 2.7.1.2
   alpha-D-glucopyranose + ATP -> ADP + D-glucopyranose 6-phosphate + H+  (cytosol)
   Genes: glk
   KEGG R00299; MetaNetX MNXR100612

8. Triose-phosphate isomerase, EC 5.3.1.1
   D-glyceraldehyde 3-phosphate <-> glycerone phosphate  (cytosol)
   Rhea 18588; KEGG R01015; MetaNetX MNXR146574

9. Fructose-bisphosphate aldolase, EC 4.1.2.13
   glycerone phosphate + D-glyceraldehyde 3-phosphate -> beta-D-fructose 1,6-bisphosphate  (cytosol)
   Genes: KZZ20_RS01160
   Rhea 14732; KEGG R01068; MetaNetX MNXR153519

10. Enolase, EC 4.2.1.11
   2-phospho-D-glycerate <-> phosphoenolpyruvate + H2O  (cytosol)
   Genes: eno
   Rhea 10167; KEGG R00658; MetaNetX MNXR97932

11. Phosphoenolpyruvate synthase, EC 2.7.9.2
   ATP + pyruvate + H2O <-> AMP + phosphoenolpyruvate + 2 H+ + phosphate  (cytosol)
   Genes: ppsA or ppsA
   Rhea 11365; KEGG R00199; MetaNetX MNXR103140

12. Pyruvate kinase, EC 2.7.1.40
   ADP + phosphoenolpyruvate + H+ -> ATP + pyruvate  (cytosol)
   Genes: KZZ20_RS00045 or pyk
   Rhea 18157; KEGG R00200; MetaNetX MNXR103371

13. L-lactate dehydrogenase, EC 1.1.1.27
   NADH + H+ + pyruvate -> (S)-lactate + NAD+  (cytosol)
   Genes: mdh
   Rhea 23447; KEGG R00703; MetaNetX MNXR101040

14. Pyruvate-ferredoxin oxidoreductase, EC 1.2.7.1
   CoA + 2 an oxidized ferredoxin [iron-sulfur] cluster + pyruvate -> acetyl-CoA + CO2 + H+ + 2 a reduced ferredoxin [iron-sulfur] cluster  (cytosol)
   Genes: KZZ20_RS09715
   Rhea 12768; KEGG R01196; MetaNetX MNXR188684

15. Glucose-1-phosphate adenylyltransferase, EC 2.7.7.27
   ATP + alpha-D-glucopyranose 1-phosphate + H+ -> ADPglucose + diphosphate  (cytosol)
   Genes: KZZ20_RS00675
   Rhea 12121.0; KEGG R00948; MetaNetX MNXR100243

16. Glycogen synthase (ADPGlc), EC 2.4.1.21
   ADPglucose -> ADP + Glycogen + H+  (cytosol)
   Genes: KZZ20_RS04945
   MetaNetX MNXR100223

Subsystem: Glycolysis / Gluconeogenesis